One subsystem of Path2Models BMID000000142816, a genome-scale metabolic model of Staphylococcus aureus (strain TCH60): 3 reactions and 3 genes.
The model assigns no subsystems; reactions are grouped by the KEGG pathway of their KEGG reaction, so a group may be only a fragment of its pathway. Arrows are two-way because the pipeline did not curate directions.

1. Glutathione: 15-HPETE oxidoreductase, EC 1.11.1.9
   15(S)-HPETE(1-) + 2 glutathione <=> glutathione disulfide(2-) + H2O + 15(S)-HETE(1-)  (intracellular)
   Genes: HMPREF0772_10569 or HMPREF0772_11921

2. Glutathione: 5-HPETE oxidoreductase, EC 1.11.1.9
   2 glutathione + 5(S)-HPTE <=> glutathione disulfide(2-) + H2O + 5-hydroxy-6E,8Z,11Z,14Z-icosatetraenoate  (intracellular)
   Genes: HMPREF0772_10569 or HMPREF0772_11921

3. (5-Glutamyl)-peptide:amino-acid 5-glutamyltransferase, EC 2.3.2.2
   H(+) + an L-amino acid + leukotriene C4 <=> 5-L-glutamyl amino acid + leukotriene D4  (intracellular)
   Genes: HMPREF0772_10297

Genes: HMPREF0772_10569, HMPREF0772_11921, HMPREF0772_10297

Subsystem: Arachidonic acid metabolism